One subsystem of 1316412.3 (emmamglass/PATHGENN), a genome-scale metabolic model of Streptococcus sp. HSISS3: 36 reactions and 16 genes.
The model file names no subsystems; reactions are grouped by the subsystem or pathway that their identifiers have in BiGG, VMH, KEGG or MetaCyc, so a group may be only a fragment of its pathway.
Gene identifiers with a prefix, such as ssah:HSISS4_00314, appear to be sequence matches in KEGG and can belong to other species.

- ATP + Acetyl-CoA + H2CO3 => Malonyl-CoA + ADP + Phosphate + H+ in the cytosol. ACCOACr (EC 6.4.1.2), encoded by ssah:HSISS4_00314 or ssah:HSISS4_00317 or ssah:HSISS4_00318 or stf:Ssal_01796 or bok:DM82_1349.
- H+ + Malonyl-CoA + ACP <=> CoA + Malonyl-acyl-carrierprotein- in the cytosol. FabD (EC 2.3.1.39, 2.3.1.85, 2.3.1.86), encoded by stj:SALIVA_0366.
- Butyryl-ACP + Malonyl-acyl-carrierprotein- <=> CO2 + 3-Oxohexanoyl-[acp] + ACP in the cytosol. 3-oxo-hexanoyl-[acyl-carrier protein] synthase (EC 2.3.1.179, 2.3.1.180, 2.3.1.41), encoded by ssr:SALIVB_0391.
- D-3-Hydroxyhexanoyl-[acp] + NADP <=> 3-Oxohexanoyl-[acp] + NADPH in the cytosol. 3-Hydroxyhexanoyl-[Acyl-Carrier Protein] Reductase (EC 1.1.1.100, 2.3.1.85, 2.3.1.86), encoded by mro:MROS_1987 or dwd:DSCW_59070 or ssr:SALIVB_0390.
- Octanoyl-ACP + H2O <=> octanoate + ACP + H+ in the cytosol. Fatty-Acyl-Acp Hydrolase (N-C8:0) (EC 3.1.2.-, 3.1.2.14), encoded by strs:SSAL8618_04435.
- Decanoyl-ACP + H2O <=> Decanoate + H+ + ACP in the cytosol. Fatty-Acyl-Acp Hydrolase (N-C10:0) (EC 3.1.2.-, 3.1.2.14), encoded by strs:SSAL8618_04435.
- Dodecanoyl-ACP + H2O <=> ddca + H+ + ACP in the cytosol. 3.1.2.21-RXN (EC 3.1.2.14), encoded by strs:SSAL8618_04435.
- Myristoyl-ACP + Malonyl-acyl-carrierprotein- <=> CO2 + 3-oxohexadecanoyl-acp + ACP in the cytosol. 3-oxoacyl-[acyl-carrier-protein] synthase (EC 2.3.1.179, 2.3.1.180, 2.3.1.41), encoded by ssr:SALIVB_0391.
- R-3-hydroxypalmitoyl-acyl-carrierprotein- + NADP + 2 H+ <=> 3-oxohexadecanoyl-acp + NADPH in the cytosol. (3R)-3-Hydroxypalmitoyl-[acyl-carrier-protein]:NADP+ oxidoreductase (EC 1.1.1.100, 2.3.1.85, 2.3.1.86), encoded by mro:MROS_1987 or dwd:DSCW_59070 or ssr:SALIVB_0390.
- Octanoyl-ACP + Malonyl-acyl-carrierprotein- <=> CO2 + 3-oxodecanoyl-acp + ACP in the cytosol. 3-oxo-decanoyl-[acyl-carrier protein] synthase (EC 2.3.1.179, 2.3.1.180, 2.3.1.41), encoded by ssr:SALIVB_0391.
- (R)-3-Hydroxydecanoyl-[acyl-carrier protein] + NADP <=> 3-oxodecanoyl-acp + NADPH + H+ in the cytosol. (3R)-3-Hydroxydecanoyl-[acyl-carrier-protein]:NADP+ oxidoreductase (EC 1.1.1.100, 2.3.1.85, 2.3.1.86), encoded by mro:MROS_1987 or dwd:DSCW_59070 or ssr:SALIVB_0390.
- Dodecanoyl-ACP + Malonyl-acyl-carrierprotein- <=> CO2 + 3-oxotetradecanoyl-acp + ACP in the cytosol. Beta-Ketoacyl-Acp Synthetase (EC 2.3.1.179, 2.3.1.180, 2.3.1.41), encoded by ssr:SALIVB_0391.
- HMA + NADP <=> 3-oxotetradecanoyl-acp + NADPH in the cytosol. 3-Oxo-Meristoyl-[Acyl-Carrier Protein] Reductase (EC 1.1.1.100, 2.3.1.85, 2.3.1.86), encoded by mro:MROS_1987 or dwd:DSCW_59070 or ssr:SALIVB_0390.
- Hexanoyl-ACP + H+ + Malonyl-acyl-carrierprotein- <=> CO2 + 3-oxooctanoyl-acp + ACP in the cytosol. 3-oxo-octanoyl-[acyl-carrier protein] synthase (EC 2.3.1.179, 2.3.1.180, 2.3.1.41), encoded by ssr:SALIVB_0391.
- (R)-3-Hydroxyoctanoyl-[acyl-carrier protein] + NADP <=> 3-oxooctanoyl-acp + NADPH + H+ in the cytosol. (3R)-3-Hydroxyoctanoyl-[acyl-carrier-protein]:NADP+ oxidoreductase (EC 1.1.1.100, 2.3.1.85, 2.3.1.86), encoded by mro:MROS_1987 or dwd:DSCW_59070 or ssr:SALIVB_0390.
- Acetyl-ACP + Malonyl-acyl-carrierprotein- <=> CO2 + Acetoacetyl-ACP + ACP in the cytosol. Acetoacetyl-[Acyl-Carrier Protein] Synthase (EC 2.3.1.179, 2.3.1.180, 2.3.1.41), encoded by ssr:SALIVB_0391.
- (R)-3-Hydroxybutanoyl-[acyl-carrier protein] + NADP <=> Acetoacetyl-ACP + NADPH in the cytosol. (3R)-3-Hydroxybutanoyl-[acyl-carrier protein]:NADP+ oxidoreductase (EC 1.1.1.100, 2.3.1.85, 2.3.1.86), encoded by mro:MROS_1987 or dwd:DSCW_59070 or ssr:SALIVB_0390.
- Decanoyl-ACP + Malonyl-acyl-carrierprotein- <=> CO2 + 3-oxododecanoyl-acp + ACP in the cytosol. 3-oxo-dodecanoyl-[acyl-carrier protein] synthase (EC 2.3.1.179, 2.3.1.180, 2.3.1.41), encoded by ssr:SALIVB_0391.
- D-3-Hydroxydodecanoyl-[acp] + NADP <=> 3-oxododecanoyl-acp + NADPH in the cytosol. 3-Oxo-Dodecanoyl-[Acyl-Carrier Protein] Reductase (EC 1.1.1.100, 2.3.1.85, 2.3.1.86), encoded by mro:MROS_1987 or dwd:DSCW_59070 or ssr:SALIVB_0390.
- hexadecanoyl-acp + H+ + Malonyl-acyl-carrierprotein- <=> 3-Oxostearoyl-[acp] + CO2 + ACP in the cytosol. 3-Oxoacyl-[Acyl-Carrier-Protein] Synthase Homolog (EC 2.3.1.-, 2.3.1.179, 2.3.1.41), encoded by ssr:SALIVB_0391.
- (R)-3-Hydroxyoctanoyl-[acyl-carrier protein] <=> (2E)-Octenoyl-[acp] + H2O in the cytosol. Fatty-Acid Synthase (EC 2.3.1.85, 2.3.1.86, 4.2.1.58), encoded by stc:str0390 or sga:GALLO_0342.
- NAD + Octanoyl-ACP <=> NADH + H+ + (2E)-Octenoyl-[acp] in the cytosol. Trans Oct-2-Enoyl-[Acp] Reductase (EC 1.3.1.9, 2.3.1.86), encoded by stf:Ssal_01805.
- D-3-Hydroxyhexanoyl-[acp] <=> (2E)-Hexenoyl-[acp] + H2O in the cytosol. Fatty-Acid Synthase (EC 2.3.1.85, 2.3.1.86, 4.2.1.58), encoded by stc:str0390 or sga:GALLO_0342.
- NAD + Hexanoyl-ACP <=> NADH + H+ + (2E)-Hexenoyl-[acp] in the cytosol. Trans Hex-2-Enoyl-[Acp]-Reductase (EC 1.3.1.9, 2.3.1.86), encoded by stf:Ssal_01805.
- (R)-3-Hydroxydecanoyl-[acyl-carrier protein] <=> (2E)-Decenoyl-[acp] + H2O + H+ in the cytosol. Fatty-Acid Synthase (EC 2.3.1.85, 2.3.1.86, 4.2.1.58), encoded by stc:str0390 or sga:GALLO_0342.
- (2E)-Decenoyl-[acp] <=> cis-3-Decenoyl-[acyl-carrier protein] in the cytosol. decenoyl-[acyl-carrier-protein] delta2-trans-delta3-cis-isomerase (EC 5.3.3.14), encoded by strs:SSAL8618_02105.
- NAD + Decanoyl-ACP <=> NADH + 2 H+ + (2E)-Decenoyl-[acp] in the cytosol. 2enoyl-acp reductase (c10:0) (EC 1.3.1.9, 2.3.1.86), encoded by stf:Ssal_01805.
- (R)-3-Hydroxybutanoyl-[acyl-carrier protein] <=> But-2-enoyl-[acyl-carrier protein] + H2O in the cytosol. Crotonoyl-[Acyl-Carrier-Protein] Hydratase (EC 4.2.1.58), encoded by stc:str0390 or sga:GALLO_0342.
- NAD + Butyryl-ACP <=> NADH + 2 H+ + But-2-enoyl-[acyl-carrier protein] in the cytosol. 2enoyl-acp reductase (c4:0) (EC 1.3.1.9, 2.3.1.86), encoded by stf:Ssal_01805.
- D-3-Hydroxydodecanoyl-[acp] <=> (2E)-Dodecenoyl-[acp] + H2O in the cytosol. Fatty-Acid Synthase (EC 2.3.1.85, 2.3.1.86, 4.2.1.58), encoded by stc:str0390 or sga:GALLO_0342.
- NAD + Dodecanoyl-ACP <=> NADH + 2 H+ + (2E)-Dodecenoyl-[acp] in the cytosol. Trans Dodec-2-Enoyl-[Acp] Reductase (EC 1.3.1.9, 2.3.1.86), encoded by stf:Ssal_01805.
- HMA <=> (2E)-Tetradecenoyl-[acp] + H2O in the cytosol. Fatty-Acid Synthase (EC 2.3.1.85, 2.3.1.86, 4.2.1.59), encoded by stc:str0390 or sga:GALLO_0342.
- NAD + Myristoyl-ACP <=> NADH + 2 H+ + (2E)-Tetradecenoyl-[acp] in the cytosol. C-acyltransferase(decarboxylating, oxoacyl- and enoyl-reducing) (EC 1.3.1.9, 2.3.1.86), encoded by stf:Ssal_01805.
- 2 H+ + R-3-hydroxypalmitoyl-acyl-carrierprotein- <=> (2E)-Hexadecenoyl-[acp] + H2O in the cytosol. Fatty-Acid Synthase (EC 2.3.1.85, 2.3.1.86, 4.2.1.61), encoded by stc:str0390 or sga:GALLO_0342.
- NAD + hexadecanoyl-acp <=> NADH + H+ + (2E)-Hexadecenoyl-[acp] in the cytosol. 2enoyl-acp reductase (c16:0) (EC 1.3.1.9, 2.3.1.86), encoded by stf:Ssal_01805.
- Palmitate + ATP + CoA => PPi + AMP + H+ + Palmitoyl-CoA in the cytosol. Acyl-Coenzyme A Ligase (EC 6.2.1.3), encoded by sez:Sez_1398.

Genes: ssah:HSISS4_00314, ssah:HSISS4_00317, ssah:HSISS4_00318, stf:Ssal_01796, bok:DM82_1349, strs:SSAL8618_04435, mro:MROS_1987, dwd:DSCW_59070, ssr:SALIVB_0390, ssr:SALIVB_0391, stc:str0390, sga:GALLO_0342, stj:SALIVA_0366, strs:SSAL8618_02105, stf:Ssal_01805, sez:Sez_1398

Subsystem: Fatty acid biosynthesis